AGORA2 Bacillus cereus VD146, a genome-scale metabolic model of Bacillus cereus VD146: subsystems with one or two reactions

D-Arginine and D-ornithine metabolism
- 2-Oxocarboxylate + D-arginine <=> 5-Guanidino-2-oxopentanoate + D-Amino acid + H+ in the cytosol. D-Arginine:2-oxoglutarate aminotransferase, encoded by WP_002129974.1 or WP_012260874.1.
- 2-Oxocarboxylate + D-ornithinium(1+) <=> 5-amino-2-oxopentanoic acid + D-Amino acid + H+ in the cytosol. D-Ornithine:2-oxoglutarate aminotransferase, encoded by WP_012260874.1 or WP_002129974.1.

Toluene degradation
- (Hydroxymethylphenyl)succinyl-CoA + NAD+ <=> Benzoylsuccinyl-CoA + H+ + NADH in the cytosol. (3S)-3-Hydroxyacyl-CoA:NAD+ oxidoreductase, encoded by IK1_RS24215 or WP_002184714.1.
- 4-Methylmuconolactone <=> 3-Methylmuconolactone in the cytosol. 4-Carboxymethyl-4-methylbut-2-en-1,4-olide methylmutase, encoded by WP_002010008.1.

Carbon fixation pathways in prokaryotes
- 3-hydroxypropanoyl-CoA(4-) <=> H2O + acryloyl-CoA(4-) in the cytosol. 3-Hydroxypropionyl-CoA hydro-lyase, encoded by WP_002088868.1 or WP_002143344.1 or WP_002033079.1 or IK1_RS21830 or WP_002012316.1 or WP_002129189.1 or WP_002150258.1.
- 3-hydroxypropanoyl-CoA(4-) + ADP + phosphate <=> 3-hydroxypropionate + ATP + CoA in the cytosol. 3-Hydroxypropionyl-CoA Synthatase, encoded by WP_002127283.1 or IK1_RS11235.

Glycine, serine and threonine metabolism
- 2-Aminobut-2-enoate + H2O <=> 2-Oxobutanoate + Ammonium in the cytosol. 2-Aminobut-2-enoate aminohydrolase (spontaneous), encoded by WP_002033113.1.

Tropane, piperidine and pyridine alkaloid biosynthesis
- Acetyl-CoA + Pseudotropine <=> Acetylpseudotropine + CoA in the cytosol. acetyl-CoA:pseudotropine O-acetyltransferase, encoded by WP_002190640.1 or IK1_RS20155.
- Acyl coenzyme A + Pseudotropine <=> CoA + H+ + O-Acylpseudotropine in the cytosol. acyl-CoA:pseudotropine O-acyltransferase, encoded by IK1_RS20155 or WP_002190640.1.

Phosphonate and phosphinate metabolism
- (2-Aminoethyl)phosphonate + Pyruvate => L-alanine + Phosphonoacetaldehyde in the cytosol. 2 aminoethylphosphonate pyruvate transaminase (EC 2.6.1.37), encoded by IK1_RS06745.

Indole alkaloid biosynthesis
- 17-O-Acetylnorajmaline + NADP+ <=> 1,2-Dihydrovomilenine + 2 H+ + NADPH in the cytosol. 17-O-acetylnorajmaline:NADP+ oxidoreductase, encoded by WP_002127104.1 or WP_002140988.1.

Atrazine degradation
- Biuret + H2O <=> Allophanate + Ammonium in the cytosol. biuret amidohydrolase, encoded by WP_002014496.1 or IK1_RS19185 or WP_002014846.1 or IK1_RS18650.
- Biuret + H2O + H+ <=> CO2 + Ammonium + Urea in the cytosol. Biuret amidohydrolase, encoded by IK1_RS19185 or WP_002014496.1 or IK1_RS18650 or WP_002014846.1.

C5-branched dibasic acid metabolism
- (3S)-Citryl-CoA <=> Acetyl-CoA + H+ + Oxaloacetate in the cytosol. (3S)-citryl-CoA oxaloacetate-lyase (acetyl-CoA-forming), encoded by IK1_RS00235.

Oxidative phosphorylation
- 4 H+ [cytosol] + 0.5 O2 [cytosol] + Ubiquinol-8 [cytosol] => H2O [cytosol] + 4 H+ [extracellular space] + Ubiquinone-8 [cytosol]. Cytochrome Cbb3 oxidase (Ubiquinol) (EC 1.10.3.10), encoded by 1053236.3.4545_8.peg or 1053236.3.4546_7.peg or 1053236.3.4547_6.peg or 1053236.3.4548_5.peg.
- H2O + Diphosphate => H+ + 2 phosphate in the cytosol. Inorganic Diphosphatase (EC 3.6.1.1), encoded by IK1_RS13470 or WP_002032629.1.

Nicotine degradation
- 2,3-Dimethylmalate <=> Propionate + Pyruvate in the cytosol. 2,3-Dimethylmalate pyruvate-lyase, encoded by WP_002089233.1.

tRNA Charging
- L-Glutamyl-tRNA(Glu) + H+ + NADPH => L-Glutamate 1-semialdehyde + NADP+ + tRNA (Glu) in the cytosol. glutamyl-tRNA reductase (EC 1.2.1.70), encoded by WP_002129273.1 or IK1_RS21630.
- ATP + L-glutamate + tRNA (Glu) => AMP + L-Glutamyl-tRNA(Glu) + Diphosphate in the cytosol. Glutamyl-tRNA synthetase (EC 6.1.1.17), encoded by IK1_RS27095.

Glycosphingolipid metabolism
- gibberellin A1(1-) + H2O => GA2 + D-Galactose in the cytosol. Beta-Galactosidase (EC 3.2.1.23), encoded by IK1_RS28610.

Arachidonic acid metabolism
- 5(S)-HPETE(1-) + 2 Reduced glutathione => 5(S)-HETE + Oxidized glutathione + H2O in the cytosol. Glutathione Peroxidase (EC 1.11.1.9), encoded by WP_002127083.1.

Biosynthesis of siderophore group nonribosomal peptides
- H2O + Isochorismate => 2,3-Dihydro-2,3-dihydroxybenzoate + Pyruvate in the cytosol. isochorismatase (EC 3.3.2.1), encoded by WP_002186259.1 or WP_002012770.1 or WP_002012695.1 or IK1_RS24575 or WP_016120399.1 or WP_002091344.1 or WP_002130738.1 or IK1_RS14140 or IK1_RS28730 or IK1_RS14135 or IK1_RS08010 or WP_002126225.1 or WP_043332090.1.
- Isochorismate => Pyruvate + Salicylic acid, o-Hydroxybenzoic acid in the cytosol. Isochorismate pyruvate-lyase (salicylate-forming) (EC 4.1.99.-), encoded by WP_002067092.1 or IK1_RS20365.

Taurine and hypotaurine metabolism
- L-cysteate(1-) + H+ => CO2 + Taurine in the cytosol. 3-Sulfoalanine Carboxy-Lyase (EC 4.1.1.15, 4.1.1.29), encoded by WP_016119036.1 or WP_002128878.1 or IK1_RS19120.
- L-arginine + Taurine <=> Ornithine + Taurocyamine in the cytosol. L-arginine:taurine amidinotransferase, encoded by IK1_RS30210 or IK1_RS16005.

Histone phosphorylation
- Protein serine <=> [Protein]-D-serine in the cytosol. [Protein]-L-serine epimerase, encoded by WP_002015338.1 or IK1_RS21710.
- ATP + Protein histidine => ADP + H+ + Protein N-pros-phosphohistidine in the cytosol. ATP:protein-L-histidine N(pi)-phosphotransferase, encoded by WP_002015546.1 or IK1_RS22395.

Limonene and pinene degradation
- cis-2-Methyl-5-isopropylhexa-2,5-dienal + H2O + NAD+ <=> cis-2-Methyl-5-isopropylhexa-2,5-dienoic acid + 2 H+ + NADH in the cytosol. cis-2-Methyl-5-isopropylhexa-2,5-dienal dehydrogenase, encoded by IK1_RS18050 or IK1_RS11615 or WP_002014577.1 or WP_002168402.1.
- H2O + NAD+ + trans-2-Methyl-5-isopropylhexa-2,5-dienal <=> 2 H+ + NADH + trans-2-Methyl-5-isopropylhexa-2,5-dienoic acid in the cytosol. trans-2-Methyl-5-isopropylhexa-2,5-dienal dehydrogenase, encoded by IK1_RS11615 or IK1_RS18050 or WP_002014577.1 or WP_002168402.1.

Primary amine metabolism
- H2O + N-Methyl-2-oxoglutaramate <=> 2-Oxoglutarate + methylammonium in the cytosol. N-Methyl-2-oxoglutaramate methylamidohydrolase, encoded by WP_016120318.1 or WP_002126874.1 or WP_016120079.1.

Naphthalene degradation
- 2-Methylnaphthalene + Fumarate => Naphthyl-2-methyl-succinic acid in the cytosol. Spore photoproduct lyase (EC 4.1.99.-), encoded by WP_002067092.1 or IK1_RS20365.
- Naphthyl-2-methyl-succinic acid + Succinyl-CoA <=> Naphthyl-2-methyl-succinyl-CoA + Succinate in the cytosol. Acetyl-CoA:acetoacetyl-CoA transferase, alpha subunit (EC 2.8.3.8) (EC 2.8.3.-), encoded by IK1_RS11035 and IK1_RS11030.

Cyanoamino acid metabolism
- (Z)-Phenylacetaldehyde oxime <=> Benzyl cyanide + H2O in the cytosol. (Z)-phenylacetaldehyde-oxime hydro-lyase, encoded by WP_002124821.1 or IK1_RS10120 or IK1_RS28375 or WP_016120086.1.

Aminophosphonate metabolism
- H2O + Phosphonoacetaldehyde => Acetaldehyde + phosphate in the cytosol. phosphonoacetaldehyde hydrolase (EC 3.11.1.1), encoded by IK1_RS06740 or WP_016119858.1.

Bile acid synthesis
- choloyl-CoA(4-) + H2O => Cholate + CoA + H+ in the cytosol. Palmitoyl Coenzyme A Hydrolase, encoded by IK1_RS11235 or WP_002127283.1.
- NAD+ + 5beta-cholestane-3alpha,7alpha,26-triol <=> H+ + NADH + 3alpha,7alpha-dihydroxy-5beta-cholestan-26-al in the cytosol. Alcohol Dehydrogenase Bile Acid Biosynthesis, encoded by IK1_RS12865 or IK1_RS10915 or WP_016120297.1 or IK1_RS21165 or IK1_RS02245 or WP_002128541.1.

Lipoate metabolism
- ATP + Lipoate <=> lipoyl-AMP(1-) + Diphosphate in the cytosol. RE1944 (EC 2.3.1.65), encoded by IK1_RS05665.

Carbon fixation in photosynthetic organisms
- H2O + Sedoheptulose 1,7-bisphosphate => phosphate + Sedoheptulose 7-phosphate in the cytosol. Sedoheptulose 1,7-bisphosphate 1-phosphohydrolase, encoded by WP_002126297.1.

CoA catabolism
- N-[(R)-pantothenoyl]-L-cysteinate + ATP <=> N-((R)-4-Phosphopantothenoyl)-L-cysteine + ADP + H+ in the cytosol. ATP:Pantothenate 4-Phosphotransferase (EC 2.7.1.33), encoded by WP_016119039.1 or WP_002139655.1.